# Vancomycin resistance - Bacillus sp. Pc3
KEGG pathway bacp01502
Organism: Bacillus sp. Pc3 (Prokaryotes > Bacteria > Bacilli > Bacillus)
Derived from the reference map by orthology, which does not show that the pathway is active here.
Only part of this genome's gene assignments is listed here.
Class: Human Diseases > Drug resistance: antimicrobial

[Genes]
* SB24_02180: phospho-N-acetylmuramoyl-pentapeptide-transferase [K01000; EC 2.7.8.13]
* ddl (SB24_07330): D-alanine-D-alanine ligase [K01921; EC 6.3.2.4]
* SB24_07325: UDP-N-acetylmuramoyl-tripeptide--D-alanyl-D-alanine ligase [K01929; EC 6.3.2.10]
* SB24_02165: UDP-N-acetylglucosamine--N-acetylmuramyl-(pentapeptide) pyrophosphoryl-undecaprenol N-acetylglucosamine transferase [K02563; EC 2.4.1.227]
* SB24_18985: zinc D-Ala-D-Ala carboxypeptidase [K07260; EC 3.4.17.14]
